A KEGG organism pathway
Organism: Streptomyces huasconensis (Prokaryotes > Bacteria > Actinomycetota > Streptomyces)
The steps and any description are KEGG's general ones. This genome's genes are matched to them by orthology.

Reaction sequence 1:
(1) Nitrate => Nitrite. Nitrite + Acceptor + H2O <=> Nitrate + Reduced acceptor (R00798, EC 1.7.99.-). Catalysed by assimilatory nitrate reductase electron transfer subunit: J2N69_10945; nitrate reductase / nitrite oxidoreductase, alpha subunit: J2N69_31900; nitrate reductase / nitrite oxidoreductase, beta subunit: narH (J2N69_31895); assimilatory nitrate reductase catalytic subunit: J2N69_10895; nitrate reductase gamma subunit: narI (J2N69_31885). Alternatively: Nitrate + Hydroquinone <=> Nitrite + Quinone + H2O (R09497, EC 1.7.5.1). Catalysed by nitrate reductase / nitrite oxidoreductase, alpha subunit: J2N69_31900; nitrate reductase / nitrite oxidoreductase, beta subunit: narH; nitrate reductase gamma subunit: narI.
(2) Nitrite => Ammonia. Ammonia + 3 NAD+ + 2 H2O <=> Nitrite + 3 NADH + 3 H+ (R00787, EC 1.7.1.15). Catalysed by nitrite reductase (NADH) large subunit: nirB (J2N69_10950); nitrite reductase (NADH) small subunit: nirD (J2N69_10955).

This pathway is Nitrogen cycle - Streptomyces huasconensis.
KEGG pathway shk01310
Class: Pathway map

Modules complete in this genome:
- Dissimilatory nitrate reduction, nitrate => ammonia (M00530)
